AGORA2 Streptococcus agalactiae BSU247: Heme synthesis
Organism: Streptococcus agalactiae BSU247
7 reactions and 1 gene.

1. Ferrochelatase, Cytosol
   Fe2+ + Protoporphyrin → 2 H+ + Protoheme  (cytosol)
   MetaNetX MNXR70157

2. glutamate-1-semialdehyde aminotransferase, EC 5.4.3.8
   L-Glutamate 1-semialdehyde ⇌ 5-Amino-4-oxopentanoate  (cytosol)
   MetaNetX MNXR2422

3. Porphobilinogen Synthase, EC 4.2.1.24
   2 5-Amino-4-oxopentanoate → 2 H2O + H+ + Porphobilinogen  (cytosol)
   Rhea 24067; KEGG R00036; MetaNetX MNXR103095

4. Hydroxymethylbilane Synthase, EC 2.5.1.61, 4.3.1.8
   H2O + 4 Porphobilinogen → Hydroxymethylbilane + 4 Ammonium  (cytosol)
   Rhea 13188; KEGG R00084; MetaNetX MNXR100658

5. Uroporphyrinogen-Iii Synthase, EC 4.2.1.75
   Hydroxymethylbilane → H2O + Uroporphyrinogen III  (cytosol)
   KEGG R03165; MetaNetX MNXR105139

6. Uroporphyrinogen Decarboxylase (Uroporphyrinogen Iii), EC 4.1.1.37
   4 H+ + Uroporphyrinogen III → 4 CO2 + Coproporphyrinogen III  (cytosol)
   KEGG R03197; MetaNetX MNXR105140

7. Coproporphyrinogen Oxidase (O2 Required), EC 1.3.3.3
   Coproporphyrinogen III + 2 H+ + O2 → 2 CO2 + 2 H2O + Protoporphyrinogen IX  (cytosol)
   Genes: SAG0099_RS112515
   Rhea 18260; KEGG R03220; MetaNetX MNXR96880